Cardiolipin Biosynthesis CL(13:0/i-20:0/a-21:0/i-24:0) (SMP0273074)

Organism: Mus musculus
Category: Metabolite Pathway / Metabolic

Reactions among these elements
1. Dihydroxyacetone phosphate + NADH => Glycerol 3-phosphate + NAD; catalyst: Glycerol-3-phosphate dehydrogenase [NAD(+)], cytoplasmic (Gpd1)

Proteins
Glycerol-3-phosphate dehydrogenase [NAD(+)], cytoplasmic (Gpd1, P13707); Glycerol-3-phosphate dehydrogenase [NAD(+)], cytoplasmic (Gpd1, Q5DTS5); 1-Acyl-sn-glycerol-3-phosphate acyltransferase epsilon (Agpat5, Q9D1E8); 1-acyl-sn-glycerol-3-phosphate acyltransferase epsilon (Agpat5, Q8CGN6); Phosphatidate cytidylyltransferase 2 (Cds2, Q99L43); Phosphatidate cytidylyltransferase 2 (Cds2, Q6NSU1); CDP-diacylglycerol--glycerol-3-phosphate 3-phosphatidyltransferase, mitochondrial (Pgs1, Q8BHF7); CDP-diacylglycerol--glycerol-3-phosphate 3-phosphatidyltransferase, mitochondrial (Pgs1, Q8R4R7); Phosphatidylglycerophosphatase and protein-tyrosine phosphatase 1 (Ptpmt1, Q66GT5); Phosphatidylglycerophosphatase and protein-tyrosine phosphatase 1 (Ptpmt1, Q9D622); Glycerol-3-phosphate acyltransferase; Cardiolipin synthase

Genes in the diagram
Gpam, Crls1

Metabolites
CDP-DG(a-21:0/i-24:0); Coenzyme A; Cytidine monophosphate; Cytidine triphosphate; Dihydroxyacetone phosphate; Glycerol 3-phosphate; Hydrogen Ion; Isoeicosanoyl-CoA; NAD; NADH; PG(16:0/16:0); Phosphate; Pyrophosphate; Tridecanoyl-CoA; Water

Summary
Cardiolipin (CL) is an important component of the inner mitochondrial membrane where it constitutes about 20% of the total lipid composition. It is essential for the optimal function of numerous enzymes that are involved in mitochondrial energy metabolism (Wikipedia). Cardiolipin biosynthesis occurs mainly in the mitochondria, but there also exists an alternative synthesis route for CDP-diacylglycerol that takes place in the endoplasmic reticulum. This second route may supplement this pathway. All membrane-localized enzymes are coloured dark green in the image. First, dihydroxyacetone phosphate (or glycerone phosphate) from glycolysis is used by the cytosolic enzyme glycerol-3-phosphate dehydrogenase [NAD(+)] to synthesize sn-glycerol 3-phosphate. Second, the mitochondrial outer membrane enzyme glycerol-3-phosphate acyltransferase esterifies an acyl-group to the sn-1 position of sn-glycerol 3-phosphate to form 1-acyl-sn-glycerol 3-phosphate (lysophosphatidic acid or LPA). Third, the enzyme 1-acyl-sn-glycerol-3-phosphate acyltransferase converts LPA into phosphatidic acid (PA or 1,2-diacyl-sn-glycerol 3-phosphate) by esterifying an acyl-group to the sn-2 position of the glycerol backbone. PA is then transferred to the inner mitochondrial membrane to continue cardiolipin synthesis. Fourth, magnesium-dependent phosphatidate cytidylyltransferase catalyzes the conversion of PA into CDP-diacylglycerol. Fifth, CDP-diacylglycerol--glycerol-3-phosphate 3-phosphatidyltransferase synthesizes phosphatidylglycerophosphate (PGP). Sixth, phosphatidylglycerophosphatase and protein-tyrosine phosphatase dephosphorylates PGP to form phosphatidylglycerol (PG). Last, cardiolipin synthase catalyzes the synthesis of cardiolipin by transferring a phosphatidyl group from a second CDP-diacylglycerol to PG. It requires a divalent metal cation cofactor.

References
PMID 3027100, PMID 3755721, PMID 3015943, PMID 1721057, PMID 16682971, PMID 16141072